AGORA2 Sarcina nov ERR1204026: Purine catabolism
Organism: Sarcina nov ERR1204026
9 reactions and 11 genes.

1. 5aizc decarboxylase, EC 4.1.1.21
   5-amino-1-(5-phospho-D-ribosyl)imidazole-4-carboxylate + H+ -> 5-amino-1-(5-phospho-D-ribosyl)imidazole + CO2  (cytosol)
   Genes: (unknown gene and ERR1204026.contigs.RAST.CDS.2163) or ERR1204026.contigs.RAST.CDS.2163
   MetaNetX MNXR81638

2. Adenosine Deaminase, EC 3.5.4.4
   Adenosine + H2O + H+ -> Inosine + Ammonium  (cytosol)
   Genes: ERR1204026.contigs.RAST.CDS.784
   Rhea 24411; KEGG R01560; MetaNetX MNXR95432

3. Purine-Nucleoside Phosphorylase (Inosine), EC 2.4.2.1, 2.4.2.15
   Inosine + phosphate <-> Hypoxanthine + alpha-D-Ribose 1-phosphate  (cytosol)
   Genes: ERR1204026.contigs.RAST.CDS.1347 or ERR1204026.contigs.RAST.CDS.1111 or ERR1204026.contigs.RAST.CDS.795
   Rhea 27649; KEGG R01863; MetaNetX MNXR103347

4. Purine-Nucleoside Phosphorylase (Deoxyinosine), EC 2.4.2.1, 2.4.2.4
   Deoxyinosine + phosphate <-> 2-Deoxy-D-ribose 1-phosphate + Hypoxanthine  (cytosol)
   Genes: ERR1204026.contigs.RAST.CDS.795 or ERR1204026.contigs.RAST.CDS.1347 or ERR1204026.contigs.RAST.CDS.1111
   Rhea 27753; KEGG R02748; MetaNetX MNXR103348

5. Purine-Nucleoside Phosphorylase (Deoxyadenosine), EC 2.4.2.1
   2-deoxyadenosine + phosphate <-> 2-Deoxy-D-ribose 1-phosphate + Adenine  (cytosol)
   Genes: ERR1204026.contigs.RAST.CDS.795 or ERR1204026.contigs.RAST.CDS.1111 or ERR1204026.contigs.RAST.CDS.1347
   Rhea 27745; KEGG R02557; MetaNetX MNXR103344

6. Purine-Nucleoside Phosphorylase (Deoxyguanosine), EC 2.4.2.1, 2.4.2.4
   Deoxyguanosine + phosphate <-> 2-Deoxy-D-ribose 1-phosphate + Guanine  (cytosol)
   Genes: ERR1204026.contigs.RAST.CDS.795 or ERR1204026.contigs.RAST.CDS.1111 or ERR1204026.contigs.RAST.CDS.1347
   Rhea 27741; KEGG R01969; MetaNetX MNXR103346

7. Purine-Nucleoside Phosphorylase (Guanosine), EC 2.4.2.1, 2.4.2.15
   Guanosine + phosphate <-> Guanine + alpha-D-Ribose 1-phosphate  (cytosol)
   Genes: ERR1204026.contigs.RAST.CDS.795 or ERR1204026.contigs.RAST.CDS.1111 or ERR1204026.contigs.RAST.CDS.1347
   Rhea 13236; KEGG R02147; MetaNetX MNXR103345

8. 5-Nucleotidase (IMP), EC 3.1.3.5, 3.1.3.99
   H2O + IMP -> Inosine + phosphate  (cytosol)
   Genes: ERR1204026.contigs.RAST.CDS.1772 or ERR1204026.contigs.RAST.CDS.1771
   Rhea 27721; KEGG R01126; MetaNetX MNXR102030

9. Xanthine phosphoribosyltransferase, reversible, EC 2.4.2.22, 2.4.2.8
   Diphosphate + Xanthosine 5-phosphate <-> 5-Phospho-alpha-D-ribose 1-diphosphate + Xanthine  (cytosol)
   Genes: (ERR1204026.contigs.RAST.CDS.819 or ERR1204026.contigs.RAST.CDS.1762) or (ERR1204026.contigs.RAST.CDS.1509 or ERR1204026.contigs.RAST.CDS.1047)
   MetaNetX MNXR70076

Genes: ERR1204026.contigs.RAST.CDS.2163, ERR1204026.contigs.RAST.CDS.784, ERR1204026.contigs.RAST.CDS.1772, ERR1204026.contigs.RAST.CDS.1771, ERR1204026.contigs.RAST.CDS.795, ERR1204026.contigs.RAST.CDS.1111, ERR1204026.contigs.RAST.CDS.1347, ERR1204026.contigs.RAST.CDS.819, ERR1204026.contigs.RAST.CDS.1762, ERR1204026.contigs.RAST.CDS.1509, ERR1204026.contigs.RAST.CDS.1047